# Biosynthesis of nucleotide sugars - Cellulomonas palmilytica
KEGG pathway cpal01250
Organism: Cellulomonas palmilytica (Prokaryotes > Bacteria > Actinomycetota > Cellulomonas)
Genes are placed on KEGG's reference pathway by orthology. The organism may not use every step.
Class: Pathway map

UDP-MurNAc biosynthesis, Fru-6P => UDP-MurNAc (module M00995, complete in this genome):
1. D-Fructose 6-phosphate => D-Glucosamine 6-phosphate. L-Glutamine + D-Fructose 6-phosphate <=> L-Glutamate + D-Glucosamine 6-phosphate (R00768, EC 2.6.1.16). Catalysed by glutamine---fructose-6-phosphate transaminase (isomerizing): glmS (F1D97_15940).
2. D-Glucosamine 6-phosphate => alpha-D-Glucosamine 1-phosphate. alpha-D-Glucosamine 1-phosphate <=> D-Glucosamine 6-phosphate (R02060, EC 5.4.2.10). Catalysed by phosphoglucosamine mutase: F1D97_15960.
3. alpha-D-Glucosamine 1-phosphate => N-Acetyl-alpha-D-glucosamine 1-phosphate. Acetyl-CoA + alpha-D-Glucosamine 1-phosphate <=> CoA + N-Acetyl-alpha-D-glucosamine 1-phosphate (R05332, EC 2.3.1.157). Catalysed by bifunctional UDP-N-acetylglucosamine pyrophosphorylase / glucosamine-1-phosphate N-acetyltransferase: glmU (F1D97_06640).
4. N-Acetyl-alpha-D-glucosamine 1-phosphate => UDP-N-acetyl-alpha-D-glucosamine. UTP + N-Acetyl-alpha-D-glucosamine 1-phosphate <=> Diphosphate + UDP-N-acetyl-alpha-D-glucosamine (R00416, EC 2.7.7.23). Catalysed by bifunctional UDP-N-acetylglucosamine pyrophosphorylase / glucosamine-1-phosphate N-acetyltransferase: glmU.
5. UDP-N-acetyl-alpha-D-glucosamine => UDP-N-acetyl-3-(1-carboxyvinyl)-D-glucosamine. Phosphoenolpyruvate + UDP-N-acetyl-alpha-D-glucosamine <=> UDP-N-acetyl-3-(1-carboxyvinyl)-D-glucosamine + Orthophosphate (R00660, EC 2.5.1.7). Catalysed by UDP-N-acetylglucosamine 1-carboxyvinyltransferase: murA (F1D97_14385).
6. UDP-N-acetyl-3-(1-carboxyvinyl)-D-glucosamine => UDP-N-acetylmuramate. UDP-N-acetylmuramate + NAD+ <=> UDP-N-acetyl-3-(1-carboxyvinyl)-D-glucosamine + NADH + H+ (R03191, EC 1.3.1.98). Catalysed by UDP-N-acetylmuramate dehydrogenase: F1D97_16460. Alternatively: UDP-N-acetylmuramate + NADP+ <=> UDP-N-acetyl-3-(1-carboxyvinyl)-D-glucosamine + NADPH + H+ (R03192, EC 1.3.1.98). Catalysed by UDP-N-acetylmuramate dehydrogenase: F1D97_16460.

UDP-Glc biosynthesis, Glc => UDP-Glc (module M00549, complete in this genome):
1. alpha-D-Glucose => alpha-D-Glucose 6-phosphate. ATP + alpha-D-Glucose <=> ADP + alpha-D-Glucose 6-phosphate (R01786, EC 2.7.1.2). Catalysed by glucokinase: F1D97_04440, F1D97_08960, F1D97_12785. Alternatively: Polyphosphate + alpha-D-Glucose <=> Polyphosphate + alpha-D-Glucose 6-phosphate (R02189, EC 2.7.1.63). Catalysed by polyphosphate glucokinase: F1D97_13155, F1D97_16095.
2. alpha-D-Glucose 6-phosphate => D-Glucose 1-phosphate. D-Glucose 1-phosphate <=> alpha-D-Glucose 6-phosphate (R00959, EC 5.4.2.2). Catalysed by phosphoglucomutase: F1D97_04540.
3. D-Glucose 1-phosphate => UDP-glucose. UTP + D-Glucose 1-phosphate <=> Diphosphate + UDP-glucose (R00289, EC 2.7.7.9). Catalysed by UTP--glucose-1-phosphate uridylyltransferase: galU (F1D97_06475).

dTDP-L-Rha biosynthesis, Glc-1P => dTDP-L-Rha (module M00793, complete in this genome):
1. D-Glucose 1-phosphate => dTDP-glucose. dTTP + D-Glucose 1-phosphate <=> Diphosphate + dTDP-glucose (R02328, EC 2.7.7.24). Catalysed by glucose-1-phosphate thymidylyltransferase: rfbA (F1D97_06060).
2. dTDP-glucose => dTDP-4-oxo-6-deoxy-D-glucose. dTDP-glucose <=> dTDP-4-oxo-6-deoxy-D-glucose + H2O (R06513, EC 4.2.1.46). Catalysed by dTDP-glucose 4,6-dehydratase: rfbB (F1D97_06040).
3. dTDP-4-oxo-6-deoxy-D-glucose <=> dTDP-4-dehydro-beta-L-rhamnose (R06514, EC 5.1.3.13). Catalysed by dTDP-4-dehydrorhamnose 3,5-epimerase: F1D97_06050.
4. dTDP-4-dehydro-beta-L-rhamnose => dTDP-L-rhamnose. dTDP-L-rhamnose + NADP+ <=> dTDP-4-dehydro-beta-L-rhamnose + NADPH + H+ (R02777, EC 1.1.1.133). Catalysed by dTDP-4-dehydrorhamnose reductase: rfbD (F1D97_06045).

GDP-Man biosynthesis, Fru-6P => GDP-Man (module M01000, complete in this genome):
1. D-Fructose 6-phosphate <=> D-Mannose 6-phosphate. D-Mannose 6-phosphate <=> D-Fructose 6-phosphate (R00772, EC 5.3.1.8). Catalysed by mannose-6-phosphate isomerase: manA (F1D97_14795).
2. D-Mannose 6-phosphate <=> D-Mannose 1-phosphate (R01818, EC 5.4.2.8). Catalysed by phosphomannomutase: F1D97_07415, F1D97_14550.
3. D-Mannose 1-phosphate => GDP-mannose. GTP + D-Mannose 1-phosphate <=> Diphosphate + GDP-mannose (R00885, EC 2.7.7.13). Catalysed by mannose-1-phosphate guanylyltransferase: F1D97_07360.

UDP-Gal biosynthesis, Gal => UDP-Gal (module M00554, complete in this genome):
1. alpha-D-Galactose => alpha-D-Galactose 1-phosphate. ATP + alpha-D-Galactose <=> ADP + alpha-D-Galactose 1-phosphate (R01092, EC 2.7.1.6). Catalysed by galactokinase: galK (F1D97_15430).
2. alpha-D-Galactose 1-phosphate => UDP-alpha-D-galactose. UDP-glucose + alpha-D-Galactose 1-phosphate <=> D-Glucose 1-phosphate + UDP-alpha-D-galactose (R00955, EC 2.7.7.12). Catalysed by UDPglucose--hexose-1-phosphate uridylyltransferase: galT (F1D97_15425).

Further reactions:
* N-Acetyl-D-mannosamine 6-phosphate => N-Acetylneuraminate 9-phosphate. N-Acetylneuraminate 9-phosphate + Orthophosphate <=> N-Acetyl-D-mannosamine 6-phosphate + Phosphoenolpyruvate + H2O (R04435, EC 2.5.1.56). Catalysed by N-acetylneuraminate synthase: F1D97_14765.
* UDP-2-acetamido-3-amino-2,3-dideoxy-alpha-D-glucuronate => UDP-2,3-diacetamido-2,3-dideoxy-alpha-D-glucuronate. Acetyl-CoA + UDP-2-acetamido-3-amino-2,3-dideoxy-alpha-D-glucuronate <=> CoA + UDP-2,3-diacetamido-2,3-dideoxy-alpha-D-glucuronate (R10100, EC 2.3.1.201). Catalysed by UDP-2-acetamido-3-amino-2,3-dideoxy-glucuronate N-acetyltransferase: F1D97_14590.
* N-Acetyl-D-mannosamine => N-Acetylneuraminate. N-Acetylneuraminate + Orthophosphate <=> N-Acetyl-D-mannosamine + Phosphoenolpyruvate + H2O (R01804, EC 2.5.1.56). Catalysed by N-acetylneuraminate synthase: F1D97_14765.
* UDP-glucose => UDP-glucuronate. UDP-glucose + H2O + 2 NAD+ <=> UDP-glucuronate + 2 NADH + 2 H+ (R00286, EC 1.1.1.22). Catalysed by UDPglucose 6-dehydrogenase: F1D97_06075.
* UDP-N-acetyl-alpha-D-glucosamine <=> UDP-N-acetyl-D-mannosamine (R00420, EC 5.1.3.14). Catalysed by UDP-N-acetylglucosamine 2-epimerase (non-hydrolysing): wecB (F1D97_14610).
* UDP-glucose <=> UDP-alpha-D-galactose (R00291, EC 5.1.3.2). Catalysed by UDP-glucose 4-epimerase: galE (F1D97_00165).
* D-Glucose 1-phosphate => ADP-glucose. ATP + D-Glucose 1-phosphate <=> Diphosphate + ADP-glucose (R00948, EC 2.7.7.27). Catalysed by glucose-1-phosphate adenylyltransferase: glgC (F1D97_10665).
* alpha-D-Glucose 6-phosphate <=> D-Fructose 6-phosphate (R13199, EC 5.3.1.9). Catalysed by glucose-6-phosphate isomerase: pgi (F1D97_08930).
* D-Fructose => D-Fructose 6-phosphate. ATP + D-Fructose <=> ADP + D-Fructose 6-phosphate (R00760, EC 2.7.1.4). Catalysed by fructokinase: F1D97_07070.

Modules complete in this genome:
* UDP-Glc biosynthesis, Glc => UDP-Glc (M00549)
* UDP-Gal biosynthesis, Gal => UDP-Gal (M00554)
* dTDP-L-Rha biosynthesis, Glc-1P => dTDP-L-Rha (M00793)
* UDP-GlcNAc biosynthesis, prokaryotes, Fru-6P => UDP-GlcNAc (M00909)
* UDP-MurNAc biosynthesis, Fru-6P => UDP-MurNAc (M00995)
* GDP-Man biosynthesis, Fru-6P => GDP-Man (M01000)
